1386968.3 (emmamglass/PATHGENN): Propanoate metabolism
Organism: Francisella tularensis subsp. novicida PA10-7858
6 reactions and 6 genes.
The model file names no subsystems; reactions are grouped by the subsystem or pathway that their identifiers have in BiGG, VMH, KEGG or MetaCyc, so a group may be only a fragment of its pathway.
Gene identifiers with a prefix, such as ftn:FTN_0989, appear to be sequence matches in KEGG and can belong to other species.

reaction | equation | compartment | EC | gene rule | PMID
rxn26078_c: R02528 | 2-Oxopropanal + NADPH + H+ ⇌ Acetol + NADP | cytosol | 1.1.1.- | ftn:FTN_0989 | -
rxn28091_c: ATP:propanoate phosphotransferase | Propionate + ATP ⇌ Propionyl phosphate + ADP | cytosol | 2.7.2.1, 2.7.2.15 | fcf:FNFX1_0118 or achr:C2U31_11105 | -
rxn28107_c: PTAALT-RXN | Phosphate + Propionyl-CoA ⇌ CoA + Propionyl phosphate | cytosol | 2.3.1.-, 2.3.1.222, 2.3.1.8 | ftn:FTN_0126 | -
rxn33042_c: 1-Aminocyclopropane-1-Carboxylate Deaminase | 1-Aminocyclopropane-1-carboxylate + H2O ⇌ 2-Oxobutyrate + NH3 | cytosol | 3.5.99.7, 4.1.99.4- | fcf:FNFX1_1131 | -
rxn35418_c: ATP:propanoate adenyltransferase | ATP + Propionate → Propionyladenylate + PPi | cytosol | 6.2.1.1, 6.2.1.17 | ftn:FTN_0730 | -
rxn35424_c: Propionyladenylate:Coa Propionyltransferase | CoA + Propionyladenylate ⇌ AMP + H+ + Propionyl-CoA | cytosol | 6.2.1.1, 6.2.1.17 | ftn:FTN_0730 | -